SRR9222001.asm1 (Gibbons-Lab/2021_microbiome_course_data): Fatty acid synthesis
Organism: an organism or community that the file does not name
4 reactions and 6 genes.
The model file names no subsystems; reactions are grouped by the subsystem or pathway that their identifiers have in BiGG, VMH, KEGG or MetaCyc, so a group may be only a fragment of its pathway.

1. Fatty acid biosynthesis (n-C14:1)
   Dodecanoyl-ACP (n-C12:0ACP) + 2 H+ + Malonyl-[acyl-carrier protein] + Nicotinamide adenine dinucleotide phosphate - reduced → Acyl carrier protein + CO2 + H2O + Nicotinamide adenine dinucleotide phosphate + Cis-tetradec-7-enoyl-[acyl-carrier protein] (n-C14:1)  (cytosol)
   Genes: (k141_214_66 and k141_234_88 and k141_93_6) or (k141_195_75 and k141_214_66 and k141_234_88 and k141_93_6)
   MetaNetX MNXR99417

2. B-ketoacyl synthetase (octadecanoate), EC 2.3.1.41
   Acetyl-CoA + 23 H+ + 8 Malonyl CoA + 16 Nicotinamide adenine dinucleotide phosphate - reduced → 8 CO2 + 9 Coenzyme A + 7 H2O + 16 Nicotinamide adenine dinucleotide phosphate + Octadecanoate (n-C18:0)  (cytosol)
   Genes: (k141_195_75 and k141_214_66 and k141_234_88 and k141_306_4) or (k141_195_75 and k141_214_66 and k141_234_88 and k141_306_4 and k141_40_185)
   MetaNetX MNXR100911

3. B-ketoacyl synthetase (n-C18:1)
   Acetyl-CoA + 22 H+ + 8 Malonyl CoA + 15 Nicotinamide adenine dinucleotide phosphate - reduced → 8 CO2 + 9 Coenzyme A + 7 H2O + 15 Nicotinamide adenine dinucleotide phosphate + Octadecenoate (n-C18:1)  (cytosol)
   Genes: (k141_195_75 and k141_214_66 and k141_234_88 and k141_306_4) or (k141_195_75 and k141_214_66 and k141_234_88 and k141_306_4 and k141_40_185)
   MetaNetX MNXR100915

4. B-ketoacyl synthetase (n-C16:1)
   Acetyl-CoA + 19 H+ + 7 Malonyl CoA + 13 Nicotinamide adenine dinucleotide phosphate - reduced → 7 CO2 + 8 Coenzyme A + 6 H2O + Hexadecenoate (n-C16:1) + 13 Nicotinamide adenine dinucleotide phosphate  (cytosol)
   Genes: (k141_195_75 and k141_214_66 and k141_234_88 and k141_306_4) or (k141_195_75 and k141_214_66 and k141_234_88 and k141_306_4 and k141_40_185)
   MetaNetX MNXR100923